Nicotinate and nicotinamide metabolism in Metamycoplasma hominis
Subsystem of 2098.79 (emmamglass/Bacterial_Pathogens_GENRE_Database), a genome-scale metabolic model of Metamycoplasma hominis. It holds 8 reactions and 6 genes.
The model file names no subsystems; reactions are grouped by the subsystem or pathway that their identifiers have in BiGG, VMH, KEGG or MetaCyc, so a group may be only a fragment of its pathway.
Identifiers like mhom:MLBD4_00670 are KEGG genes, often of other species, which seem to stand in for this genome's matching genes.

1. Atp:Nicotinamide-Nucleotide Adenylyltransferase, Nucleus, EC 2.7.7.1, 2.7.7.18
   ATP + Nicotinamide ribonucleotide <=> NAD + PPi  (cytosol)
   Genes: mhom:MLBD4_00670

2. Atp:Nicotinamide-Nucleotide Adenylyltransferase, Nucleus, EC 2.7.7.1, 2.7.7.18
   Nicotinate ribonucleotide + ATP => Deamido-NAD + PPi  (cytosol)
   Genes: mhom:MLBD4_00670

3. Nad(+) Synthetase, EC 6.3.1.5, 6.3.5.1
   ATP + NH3 + Deamido-NAD => NAD + PPi + AMP + 2 H+  (cytosol)
   Genes: mho:MHO_1800

4. Nicotinate D-ribonucleoside:orthophosphate ribosyltransferase, EC 2.4.2.1
   Nicotinate D-ribonucleoside + Phosphate <=> H+ + Niacin + Ribose 1-phosphate  (cytosol)
   Genes: mho:MHO_3350

5. Nicotinamidase, EC 3.5.1.19, 3.5.1.4
   Nicotinamide + H2O <=> Niacin + NH3  (cytosol)
   Genes: dae:Dtox_2831

6. Nicotinate Phosphoribosyltransferase, EC 2.4.2.11
   PPi + Nicotinate ribonucleotide <=> PRPP + Niacin  (cytosol)
   Genes: mhom:MLBD4_03080 or aaxa:NCTC10138_01451

7. N-Ribosylnicotinamide:orthophosphate ribosyltransferase, EC 2.4.2.1
   N-Ribosylnicotinamide + Phosphate <=> H+ + Nicotinamide + Ribose 1-phosphate  (cytosol)
   Genes: mho:MHO_3350

8. Nicotinamide D-ribonucleotide phosphoribohydrolase, EC 3.2.2.14, 3.2.2.6
   H2O + Nicotinamide ribonucleotide <=> H+ + ribose-5-phosphate + Nicotinamide  (cytosol)

Genes: dae:Dtox_2831, mhom:MLBD4_00670, mho:MHO_3350, mhom:MLBD4_03080, aaxa:NCTC10138_01451, mho:MHO_1800